Lipopolysaccharide biosynthesis in an organism or community that the file does not name
Subsystem of Mycoplasmoidaceae_MAG_01_testmultiplegenomes (TheMEMOLab/SalmonMicrobialGenomeAtlas_SMGA), a genome-scale metabolic model of an organism or community that the file does not name. It holds 29 reactions.

1. 3-Deoxy-D-manno-octulosonate synthase (KDOS)
   D-Arabinose + Pyruvate -> 3-Deoxy-D-manno-2-octulosonate  (cytosol)

2. 3-deoxy-manno-octulosonate cytidylyltransferase (KDOCT2), EC 2.7.7.38
   CTP + 3-Deoxy-D-manno-2-octulosonate -> CMP-3-deoxy-D-manno-octulosonate + Diphosphate  (cytosol)

3. 3-deoxy-D-manno-octulosonic acid transferase (CDOSKT)
   CMP-3-deoxy-D-manno-octulosonate + KDO-lipid IV(A) <-> CMP + H+ + KDO(2)-lipid IV(A)  (cytosol)

4. Endotoxin Synthesis (lauroyl transferase) (EDTXS1), EC 2.3.1.241
   Dodecanoyl-ACP (n-C12:0ACP) + KDO(2)-lipid IV(A) -> acyl carrier protein + KDO(2)-lipid IV(A) with laurate  (cytosol)

5. Endotoxin Synthesis (myristoyl transferase) (EDTXS2), EC 2.3.1.243
   KDO(2)-lipid IV(A) with laurate + Myristoyl-ACP (n-C14:0ACP) -> acyl carrier protein + KDO(2)-lipid (A)  (cytosol)

6. heptosyltransferase I (LPS core synthesis) (HEPT1), EC 2.4
   ADP-L-glycero-D-manno-heptose + KDO(2)-lipid (A) -> ADP + H+ + heptosyl-kdo2-lipidA  (cytosol)

7. heptosyltransferase II (LPS core synthesis) (HEPT2), EC 2
   ADP-L-glycero-D-manno-heptose + heptosyl-kdo2-lipidA -> ADP + H+ + heptosyl-heptosyl-kdo2-lipidA  (cytosol)

8. LPS heptose kinase I (LPS core synthesis) (HEPK1)
   ATP + heptosyl-heptosyl-kdo2-lipidA -> ADP + H+ + phospho-heptosyl-heptosyl-kdo2-lipidA  (cytosol)

9. heptosyltransferase III (LPS core synthesis) (HEPT3)
   ADP-L-glycero-D-manno-heptose + phospho-heptosyl-heptosyl-kdo2-lipidA -> ADP + H+ + heptosyl-phospho-heptosyl-heptosyl-kdo2-lipidA  (cytosol)

10. LPS heptose kinase II (LPS core synthesis) (HEPK2)
   ATP + heptosyl-phospho-heptosyl-heptosyl-kdo2-lipidA -> ADP + H+ + phospho-heptosyl-phospho-heptosyl-heptosyl-kdo2-lipidA  (cytosol)

11. 3-deoxy-D-manno-octulosonic acid transferase III (LPS core biosynthesis) (MOAT3C)
   CMP-3-deoxy-D-manno-octulosonate + phospho-heptosyl-phospho-heptosyl-heptosyl-kdo2-lipidA -> CMP + H+ + kdo-phospho-heptosyl-phospho-heptosyl-heptosyl-kdo2-lipidA  (cytosol)

12. rhamnosyltransferase I (LPS core biosynthesis) (RHAT1)
   dTDP-L-rhamnose + kdo-phospho-heptosyl-phospho-heptosyl-heptosyl-kdo2-lipidA -> dTDP + H+ + inner core oligosaccharide lipid A (E coli)  (cytosol)

13. glucosyltransferase I (LPS core synthesis) (GLCTR1)
   inner core oligosaccharide lipid A (E coli) + UDPglucose -> glucosyl-inner core oligosaccharide lipid A + H+ + UDP  (cytosol)

14. galactosyltransferase I (LPS core synthesis) (GALT1)
   glucosyl-inner core oligosaccharide lipid A + UDPglucose -> galactosyl-glucosyl-inner core oligosaccharide lipid A + H+ + UDP  (cytosol)

15. glucosyltransferase II (LPS core synthesis) (GLCTR2)
   galactosyl-glucosyl-inner core oligosaccharide lipid A + UDPglucose -> glucosyl-galactosyl-glucosyl-inner core oligosaccharide lipid A + H+ + UDP  (cytosol)

16. glucosyltransferase III (LPS core synthesis) (GLCTR3)
   glucosyl-galactosyl-glucosyl-inner core oligosaccharide lipid A + UDPglucose -> glucosyl-glucosyl-galactosyl-glucosyl-inner core oligosaccharide lipid A + H+ + UDP  (cytosol)

17. heptosyltransferase IV (LPS core synthesis) (HEPT4), EC 2.4.1.56
   ADP-L-glycero-D-manno-heptose + glucosyl-glucosyl-galactosyl-glucosyl-inner core oligosaccharide lipid A -> ADP + core oligosaccharide lipid A + H+  (cytosol)

18. 3-deoxy-D-manno-octulosonic acid transferase (MOAT), EC 2.4.99.12
   CMP-3-deoxy-D-manno-octulosonate + 2,3,23-Tetrakis(beta-hydroxymyristoyl)-D-glucosaminyl-1,6-beta-D-glucosamine 1,4-bisphosphate -> CMP + H+ + KDO-lipid IV(A)  (cytosol)

19. sedoheptulose 7-phosphate isomerase (reversible) (S7PIr)
   Sedoheptulose 7-phosphate <-> D-Glycero-D-manno-heptose 7-phosphate  (cytosol)

20. D-glycero-D-manno-heptose 7-phosphate kinase (GMHEPK)
   ATP + D-Glycero-D-manno-heptose 7-phosphate -> ADP + D-Glycero-D-manno-heptose 1,7-bisphosphate + H+  (cytosol)

21. D-glycero-D-manno-heptose 1,7-bisphosphate phosphatase (GMHEPPA)
   D-Glycero-D-manno-heptose 1,7-bisphosphate + H2O -> D-Glycero-D-manno-heptose 1-phosphate + phosphate  (cytosol)

22. D-glycero-D-manno-hepose 1-phosphate adenyltransferase (GMHEPAT), EC 2.7.7.70
   ATP + D-Glycero-D-manno-heptose 1-phosphate + H+ -> ADP-D-glycero-D-manno-heptose + Diphosphate  (cytosol)

23. ADP-D-glycero-D-manno-heptose epimerase (AGMHE), EC 5.1.3.20
   ADP-D-glycero-D-manno-heptose -> ADP-L-glycero-D-manno-heptose  (cytosol)

24. dTDP-4-dehydrorhamnose reductase, reversible (TDPDRRr)
   dTDP-4-dehydro-6-deoxy-L-mannose(2-) + H+ + NADPH <-> dTDP-L-rhamnose + NADP+  (cytosol)

25. UDP-3-O-acetylglucosamine deacetylase (UHGADA), EC 3.5.1.108
   H2O + UDP-3-O-(3-hydroxytetradecanoyl)-N-acetylglucosamine -> Acetate + UDP-3-O-(3-hydroxytetradecanoyl)-D-glucosamine  (cytosol)

26. UDP-3-O-(3-hydroxymyristoyl)glucosamine acyltransferase (U23GAAT), EC 2.3.1.191
   (R)-3-Hydroxytetradecanoyl-[acyl-carrier protein] + UDP-3-O-(3-hydroxytetradecanoyl)-D-glucosamine -> acyl carrier protein + H+ + UDP-2,3-bis(3-hydroxytetradecanoyl)glucosamine  (cytosol)

27. Lipid A disaccaride synthase (LPADSS), EC 2.4.1.182
   2,3-Bis(3-hydroxytetradecanoyl)-beta-D-glucosaminyl 1-phosphate + UDP-2,3-bis(3-hydroxytetradecanoyl)glucosamine -> H+ + Lipid A Disaccharide + UDP  (cytosol)

28. Tetraacyldisaccharide 4kinase (TDSK), EC 2.7.1.130
   ATP + Lipid A Disaccharide -> ADP + H+ + 2,3,23-Tetrakis(beta-hydroxymyristoyl)-D-glucosaminyl-1,6-beta-D-glucosamine 1,4-bisphosphate  (cytosol)

29. UDP-sugar hydrolase (USHD), EC 3.6.1.54
   H2O + UDP-2,3-bis(3-hydroxytetradecanoyl)glucosamine -> 2 H+ + 2,3-Bis(3-hydroxytetradecanoyl)-beta-D-glucosaminyl 1-phosphate + UMP  (cytosol)